CoA Biosynthesis in Mus musculus
Subsystem of iMM1415 (ImNotaGit/MTA), a genome-scale metabolic model of Mus musculus. It holds 6 reactions and 7 genes.

1. Pantothenate kinase (PNTK), EC 2.7.1.33
   ATP C10H12N5O13P3 + (R)-Pantothenate -> D-4'-Phosphopantothenate + ADP C10H12N5O10P2 + H+  (cytosol)
   Genes: Pank3 or Pank2 or Pank1 or Pank1 or Pank2 or Pank1 or Pank2 or Pank2 or Pank4

2. 4'-Phosphopantothenate:L-cysteine ligase (PPNCL3), EC 6.3.2, 6.3.2.5
   D-4'-Phosphopantothenate + ATP C10H12N5O13P3 + L-Cysteine -> N-((R)-4-Phosphopantothenoyl)-L-cysteine + AMP C10H12N5O7P + H+ + Diphosphate  (cytosol)
   Genes: Ppcs

3. Phosphopantothenoylcysteine decarboxylase (PPCDC), EC 4.1.1.36
   N-((R)-4-Phosphopantothenoyl)-L-cysteine + H+ -> CO2 + Pantetheine 4'-phosphate  (cytosol)
   Genes: Ppcdc

4. Pantetheine-phosphate adenylyltransferase (PTPATi), EC 2.7.7.3
   ATP C10H12N5O13P3 + H+ + Pantetheine 4'-phosphate <-> Dephospho-CoA + Diphosphate  (cytosol)
   Genes: Coasy

5. Dephospho-CoA kinase (DPCOAK), EC 2.7.1.24
   ATP C10H12N5O13P3 + Dephospho-CoA -> ADP C10H12N5O10P2 + CoA + H+  (cytosol)
   Genes: Coasy

6. Pantothenate kinase (mitochondrial) (PNTKm), EC 2.7.1.33
   ATP C10H12N5O13P3 + (R)-Pantothenate -> D-4'-Phosphopantothenate + ADP C10H12N5O10P2 + H+  (mitochondrion)
   Genes: Pank2